A KEGG organism pathway
Organism: Geoalkalibacter subterraneus (Prokaryotes > Bacteria > Thermodesulfobacteriota > Geoalkalibacter) (part 5 of 6)
Projected from a reference pathway through KEGG orthologs, so not all of it need apply to this organism.

[Further reactions]
* 3-Amino-2-oxopropyl phosphate <=> Pyridoxine phosphate. 3-Amino-2-oxopropyl phosphate + 1-Deoxy-D-xylulose 5-phosphate <=> Pyridoxine phosphate + Orthophosphate + 2 H2O (R05838, EC 2.6.99.2). Catalysed by pyridoxine 5-phosphate synthase: GSUB_12375.
* D-Glyceraldehyde 3-phosphate <=> 3-Phospho-D-glycerate. D-Glyceraldehyde 3-phosphate + NADP+ + H2O <=> 3-Phospho-D-glycerate + NADPH + H+ (R01058, EC 1.2.1.9). Catalysed by glyceraldehyde-3-phosphate dehydrogenase (NADP+): GSUB_01855.
* L-Threonine <=> 2-Oxobutanoate. L-Threonine <=> 2-Oxobutanoate + Ammonia (R00996, EC 4.3.1.19). Catalysed by threonine dehydratase: GSUB_11490.
* 7,8-Dihydroneopterin 3'-triphosphate <=> 6-Pyruvoyltetrahydropterin. 7,8-Dihydroneopterin 3'-triphosphate <=> 6-Pyruvoyltetrahydropterin + Triphosphate (R04286, EC 4.2.3.12). Catalysed by 6-pyruvoyltetrahydropterin/6-carboxytetrahydropterin synthase: GSUB_10270.
* Ammonia <=> L-Glutamine. ATP + L-Glutamate + Ammonia <=> ADP + Orthophosphate + L-Glutamine (R00253, EC 6.3.1.2). Catalysed by glutamine synthetase: glnA (GSUB_08885).
* (2R)-3-Sulfolactate <=> 3-Sulfopyruvate. (2R)-3-Sulfolactate + NAD+ <=> 3-Sulfopyruvate + NADH + H+ (R07136, EC 1.1.1.37). Catalysed by malate dehydrogenase: GSUB_04815.
* D-Glyceraldehyde <=> D-Glycerate. D-Glyceraldehyde + H2O + Oxidized ferredoxin <=> D-Glycerate + H+ + Reduced ferredoxin (R08571, EC 1.2.7.5). Catalysed by aldehyde:ferredoxin oxidoreductase: GSUB_05230.
* Propanoyl-CoA <=> Propenoyl-CoA. Electron-transferring flavoprotein + Propanoyl-CoA <=> Reduced electron-transferring flavoprotein + Propenoyl-CoA (R04432, EC 1.3.8.1). Catalysed by butyryl-CoA dehydrogenase: GSUB_09575.
* O-Phospho-L-homoserine <=> L-Threonine. O-Phospho-L-homoserine + H2O <=> L-Threonine + Orthophosphate (R01466, EC 4.2.3.1). Catalysed by threonine synthase: GSUB_06740.
* GTP <=> (8S)-3',8-Cyclo-7,8-dihydroguanosine 5'-triphosphate. GTP + S-Adenosyl-L-methionine + Reduced acceptor <=> (8S)-3',8-Cyclo-7,8-dihydroguanosine 5'-triphosphate + 5'-Deoxyadenosine + L-Methionine + Acceptor (R09394, EC 4.1.99.22). Catalysed by GTP 3',8-cyclase: GSUB_14465.
* (8S)-3',8-Cyclo-7,8-dihydroguanosine 5'-triphosphate <=> Precursor Z. (8S)-3',8-Cyclo-7,8-dihydroguanosine 5'-triphosphate + H2O <=> Precursor Z + Diphosphate (R11372, EC 4.6.1.17). Catalysed by cyclic pyranopterin monophosphate synthase: moaC (GSUB_14515).
* Adenylated molybdopterin <=> Molybdoenzyme molybdenum cofactor. Adenylated molybdopterin + Molybdate <=> Molybdoenzyme molybdenum cofactor + AMP + H2O (R09735, EC 2.10.1.1). Catalysed by molybdopterin molybdotransferase: GSUB_01620, GSUB_05255.
* L-Serine <=> Pyruvate. L-Serine <=> Pyruvate + Ammonia (R00220, EC 4.3.1.19). Catalysed by threonine dehydratase: GSUB_11490.
* 8-Amino-7-(carboxyamino)nonanoate <=> Dethiobiotin. 8-Amino-7-(carboxyamino)nonanoate + ATP <=> Dethiobiotin + ADP + Orthophosphate (R12934, EC 6.3.3.3). Catalysed by dethiobiotin synthetase: GSUB_09025.
* L-Glutamate + L-Cysteine <=> gamma-L-Glutamyl-L-cysteine. ATP + L-Glutamate + L-Cysteine <=> ADP + Orthophosphate + gamma-L-Glutamyl-L-cysteine (R00894, EC 6.3.2.2). Catalysed by glutamate---cysteine ligase: GSUB_16385.
* GDP-4-dehydro-6-deoxy-D-mannose <=> GDP-4-amino-4,6-dideoxy-alpha-D-mannose. GDP-4-amino-4,6-dideoxy-alpha-D-mannose + 2-Oxoglutarate <=> GDP-4-dehydro-6-deoxy-D-mannose + L-Glutamate (R10460, EC 2.6.1.102). Catalysed by perosamine synthetase: GSUB_14725.
* 1D-myo-Inositol 3-phosphate <=> myo-Inositol. 1D-myo-Inositol 3-phosphate + H2O <=> myo-Inositol + Orthophosphate (R01187, EC 3.1.3.25). Catalysed by myo-inositol-1(or 4)-monophosphatase: GSUB_05900.
* 1-Acyl-sn-glycerol 3-phosphate <=> Phosphatidate. Phosphatidate + CoA <=> 1-Acyl-sn-glycerol 3-phosphate + Acyl-CoA (R02241, EC 2.3.1.51). Catalysed by 1-acyl-sn-glycerol-3-phosphate acyltransferase: GSUB_03170, GSUB_13810.
* (S)-1-Pyrroline-5-carboxylate <=> L-Proline. L-Proline + NAD+ <=> (S)-1-Pyrroline-5-carboxylate + NADH + H+ (R01248, EC 1.5.1.2). Catalysed by pyrroline-5-carboxylate reductase: GSUB_03405.
* UDP-N-acetyl-D-galactosamine <=> UDP-N-acetyl-D-galactosaminuronic acid. UDP-N-acetyl-D-galactosamine + 2 NAD+ + H2O <=> UDP-N-acetyl-D-galactosaminuronic acid + 2 NADH + 2 H+ (R06894, EC 1.1.1.-). Catalysed by UDP-N-acetyl-D-glucosamine/UDP-N-acetyl-D-galactosamine dehydrogenase: GSUB_10325.
* Fe-coproporphyrin III <=> Heme. Fe-coproporphyrin III + 2 S-Adenosyl-L-methionine <=> Heme + 2 CO2 + 2 5'-Deoxyadenosine + 2 L-Methionine (R12002, EC 1.3.98.6). Catalysed by AdoMet-dependent heme synthase: GSUB_03715.
* L-Arogenate <=> L-Phenylalanine. L-Arogenate <=> L-Phenylalanine + H2O + CO2 (R00691, EC 4.2.1.51). Catalysed by chorismate mutase / prephenate dehydratase: GSUB_10800.
* 2,4-Diacetamido-2,4,6-trideoxy-D-mannopyranose <=> N,N'-Diacetyllegionaminate. 2,4-Diacetamido-2,4,6-trideoxy-D-mannopyranose + Phosphoenolpyruvate + H2O <=> N,N'-Diacetyllegionaminate + Orthophosphate (R10304, EC 2.5.1.101). Catalysed by N,N'-diacetyllegionaminate synthase: GSUB_14715.
* O-Acetyl-L-serine + Hydrogen sulfide <=> L-Cysteine. O-Acetyl-L-serine + Hydrogen sulfide <=> L-Cysteine + Acetate (R00897, EC 2.5.1.47). Catalysed by cysteine synthase: GSUB_02445, GSUB_13565.
* Starch <=> D-Glucose 1-phosphate. Starch + Orthophosphate <=> Amylose + D-Glucose 1-phosphate (R02111, EC 2.4.1.1). Catalysed by glycogen phosphorylase: GSUB_03270, GSUB_08910; 4-alpha-glucanotransferase: GSUB_03915.
* UDP-N-acetyl-alpha-D-glucosamine <=> UDP-N-acetyl-D-mannosamine (R00420, EC 5.1.3.14). Catalysed by UDP-N-acetylglucosamine 2-epimerase (non-hydrolysing): GSUB_07955.
* Ubiquinone + NADH + H+ => Ubiquinol + NAD+. Ubiquinone + NADH + H+ + 4 H+ <=> Ubiquinol + NAD+ + 4 H+ (R11945, EC 7.1.1.2). Catalysed by NADH-quinone oxidoreductase subunit A: GSUB_00650; NADH-quinone oxidoreductase subunit B: GSUB_00655; NADH-quinone oxidoreductase subunit C: GSUB_00660; NADH-quinone oxidoreductase subunit D: GSUB_00665; NADH-quinone oxidoreductase subunit E: GSUB_00670; NADH-quinone oxidoreductase subunit F: GSUB_00675; NADH-quinone oxidoreductase subunit G: GSUB_00680; NADH-quinone oxidoreductase subunit H: GSUB_00690; NADH-quinone oxidoreductase subunit I: GSUB_00695; NADH-quinone oxidoreductase subunit J: GSUB_00700; NADH-quinone oxidoreductase subunit K: GSUB_00705; NADH-quinone oxidoreductase subunit L: GSUB_00710; NADH-quinone oxidoreductase subunit M: GSUB_00715; NADH-quinone oxidoreductase subunit N: GSUB_00720.
* D-Ribose 5-phosphate <=> 5-Phospho-alpha-D-ribose 1-diphosphate. ATP + D-Ribose 5-phosphate <=> AMP + 5-Phospho-alpha-D-ribose 1-diphosphate (R01049, EC 2.7.6.1). Catalysed by ribose-phosphate pyrophosphokinase: GSUB_05580.
* Plastoquinol + Oxidized plastocyanin => Plastoquinone + Reduced plastocyanin. Plastoquinol + 2 Oxidized plastocyanin + 2 H+ <=> Plastoquinone + 2 Reduced plastocyanin + 4 H+ (R03817, EC 7.1.1.6). Catalysed by cytochrome b6-f complex iron-sulfur subunit: GSUB_03785.
* 2-Oxoadipate <=> Glutaryl-CoA. 2-Oxoadipate + CoA + NAD+ <=> Glutaryl-CoA + CO2 + NADH + H+ (R01933, EC 1.2.1.-). Catalysed by dihydrolipoyl dehydrogenase: GSUB_12350; 2-oxoglutarate dehydrogenase E2 component (dihydrolipoamide succinyltransferase): GSUB_02645.
* Malonyl-[acyl-carrier protein] + Hexadecanoyl-[acp] <=> 3-Oxostearoyl-[acp]. Hexadecanoyl-[acp] + Malonyl-[acyl-carrier protein] <=> 3-Oxostearoyl-[acp] + Acyl-carrier protein + CO2 (R07762, EC 2.3.1.179, 2.3.1.41). Catalysed by 3-oxoacyl-[acyl-carrier-protein] synthase I: GSUB_05480; 3-oxoacyl-[acyl-carrier-protein] synthase II: GSUB_07675.
* 3-Oxostearoyl-[acp] <=> (3R)-3-Hydroxyoctadecanoyl-[acyl-carrier protein]. 3-Oxostearoyl-[acp] + NADPH + H+ <=> (3R)-3-Hydroxyoctadecanoyl-[acyl-carrier protein] + NADP+ (R07763, EC 1.1.1.100). Catalysed by 3-oxoacyl-[acyl-carrier protein] reductase: GSUB_07665.
* (3R)-3-Hydroxyoctadecanoyl-[acyl-carrier protein] <=> (2E)-Octadecenoyl-[acp]. (3R)-3-Hydroxyoctadecanoyl-[acyl-carrier protein] <=> (2E)-Octadecenoyl-[acp] + H2O (R07764, EC 2.3.1.-, 4.2.1.-). Catalysed by 3-hydroxyacyl-[acyl-carrier-protein] dehydratase: GSUB_10450.
* (2E)-Octadecenoyl-[acp] <=> Octadecanoyl-[acyl-carrier protein]. (2E)-Octadecenoyl-[acp] + NADH + H+ <=> Octadecanoyl-[acyl-carrier protein] + NAD+ (R07765, EC 1.3.1.9). Catalysed by enoyl-[acyl-carrier protein] reductase I: GSUB_05680.
* CoA <=> Acyl-carrier protein. CoA + Apo-[acyl-carrier protein] <=> Adenosine 3',5'-bisphosphate + Acyl-carrier protein (R01625, EC 2.7.8.7). Catalysed by holo-[acyl-carrier protein] synthase: acpS (GSUB_12370).
* Acyl-carrier protein <=> Pantetheine 4'-phosphate. Acyl-carrier protein + H2O <=> Pantetheine 4'-phosphate + Apo-[acyl-carrier protein] (R01623, EC 3.1.4.14). Catalysed by acyl carrier protein phosphodiesterase: GSUB_04150.
* Pantetheine 4'-phosphate <=> Dephospho-CoA. Dephospho-CoA + H2O <=> Pantetheine 4'-phosphate + AMP (R03036, EC 3.6.1.9). Catalysed by nucleoside triphosphate diphosphatase: GSUB_07635.
* Acetoacetyl-CoA <=> (S)-3-Hydroxybutanoyl-CoA. (S)-3-Hydroxybutanoyl-CoA + NADP+ <=> Acetoacetyl-CoA + NADPH + H+ (R01976, EC 1.1.1.157). Catalysed by 3-hydroxybutyryl-CoA dehydrogenase: GSUB_09585.
* Propanoyl-CoA <=> Propanoyl phosphate. Propanoyl-CoA + Orthophosphate <=> Propanoyl phosphate + CoA (R00921, EC 2.3.1.8). Catalysed by phosphate acetyltransferase: GSUB_11685; phosphate acetyltransferase: GSUB_00520, GSUB_03255.
* L-Glutamate <=> L-Glutamine. L-Glutamine + H2O <=> L-Glutamate + Ammonia (R00256, EC 3.5.1.2, 6.3.5.5). Catalysed by glutaminase: GSUB_07235; carbamoyl-phosphate synthase large subunit: carB; carbamoyl-phosphate synthase small subunit: GSUB_09170; phosphoribosylformylglycinamidine synthase subunit PurQ / glutaminase: GSUB_09380.
* L-Glutamate <=> D-Glutamate (R00260, EC 5.1.1.3). Catalysed by glutamate racemase: GSUB_02790.
* 2-Oxoglutarate <=> L-Glutamate. 2 L-Glutamate + NADP+ <=> L-Glutamine + 2-Oxoglutarate + NADPH + H+ (R00114, EC 1.4.1.13). Catalysed by glutamate synthase (NADPH) large chain: GSUB_01940, GSUB_13465; glutamate synthase (NADPH) small chain: GSUB_13470.
* (4R)-4-Hydroxy-2-oxoglutarate <=> L-erythro-4-Hydroxyglutamate. L-erythro-4-Hydroxyglutamate + 2-Oxoglutarate <=> (4R)-4-Hydroxy-2-oxoglutarate + L-Glutamate (R05052, EC 2.6.1.1). Catalysed by aspartate aminotransferase: GSUB_10805.
* Glyoxylate <=> Glycolate. Glycolate + Acceptor <=> Glyoxylate + Reduced acceptor (R00476, EC 1.1.99.14). Catalysed by glycolate dehydrogenase FAD-linked subunit: GSUB_14490; glycolate dehydrogenase iron-sulfur subunit: GSUB_02110, GSUB_14485.
* Glycine <=> L-Threonine. L-Threonine <=> Glycine + Acetaldehyde (R00751, EC 4.1.2.48). Catalysed by threonine aldolase: GSUB_03245.
* Ammonia <=> Hydroxylamine. Ammonia + NAD+ + H2O <=> Hydroxylamine + NADH + H+ (R00143, EC 1.7.99.1). Catalysed by hydroxylamine reductase: GSUB_07095.
* Acetate <=> Acetyl-CoA. Acetyl-CoA + H2O <=> CoA + Acetate (R00227, EC 3.1.2.1). Catalysed by acetyl-CoA hydrolase: GSUB_04000.
* Methylphosphonate <=> alpha-D-Ribose 1-methylphosphonate 5-triphosphate. ATP + Methylphosphonate <=> alpha-D-Ribose 1-methylphosphonate 5-triphosphate + Adenine (R10185, EC 2.7.8.37). Catalysed by alpha-D-ribose 1-methylphosphonate 5-triphosphate synthase subunit PhnL: GSUB_11860; alpha-D-ribose 1-methylphosphonate 5-triphosphate synthase subunit PhnI: GSUB_11845; alpha-D-ribose 1-methylphosphonate 5-triphosphate synthase subunit PhnH: GSUB_11840; alpha-D-ribose 1-methylphosphonate 5-triphosphate synthase subunit PhnG: GSUB_11835.
* alpha-D-Ribose 1-methylphosphonate 5-triphosphate <=> alpha-D-Ribose 1-methylphosphonate 5-phosphate. alpha-D-Ribose 1-methylphosphonate 5-triphosphate + H2O <=> alpha-D-Ribose 1-methylphosphonate 5-phosphate + Diphosphate (R10186, EC 3.6.1.63). Catalysed by alpha-D-ribose 1-methylphosphonate 5-triphosphate diphosphatase: GSUB_11865.
* alpha-D-Ribose 1-methylphosphonate 5-phosphate <=> alpha-D-Ribose 1,2-cyclic phosphate 5-phosphate. alpha-D-Ribose 1-methylphosphonate 5-phosphate + S-Adenosyl-L-methionine + Reduced acceptor <=> alpha-D-Ribose 1,2-cyclic phosphate 5-phosphate + Methane + L-Methionine + 5'-Deoxyadenosine + Acceptor (R10204, EC 4.7.1.1). Catalysed by alpha-D-ribose 1-methylphosphonate 5-phosphate C-P lyase: GSUB_11850.
* alpha-D-Ribose 1,2-cyclic phosphate 5-phosphate <=> D-Ribose 1,5-bisphosphate. alpha-D-Ribose 1,2-cyclic phosphate 5-phosphate + H2O <=> D-Ribose 1,5-bisphosphate (R10205, EC 3.1.4.55). Catalysed by phosphoribosyl 1,2-cyclic phosphate phosphodiesterase: GSUB_02415, GSUB_11875.
* D-Ribose 1,5-bisphosphate <=> 5-Phospho-alpha-D-ribose 1-diphosphate. D-Ribose 1,5-bisphosphate + ATP <=> 5-Phospho-alpha-D-ribose 1-diphosphate + ADP (R06836, EC 2.7.4.23). Catalysed by ribose 1,5-bisphosphokinase: GSUB_11870.
* (S)-Lactate <=> (R)-Lactate (R01450, EC 5.1.2.1). Catalysed by lactate racemase: GSUB_14505.
* Acetyl phosphate <=> Acetate. Acetyl phosphate + H2O <=> Acetate + Orthophosphate (R00317, EC 3.6.1.7). Catalysed by acylphosphatase: GSUB_13050.
* Pyruvate <=> L-Cysteine. L-Cysteine + H2O <=> Hydrogen sulfide + Pyruvate + Ammonia (R00782, EC 4.4.1.13). Catalysed by cysteine-S-conjugate beta-lyase: GSUB_02435.
* L-Cystine <=> Thiocysteine. L-Cystine + H2O <=> Pyruvate + Ammonia + Thiocysteine (R02408, EC 4.4.1.13). Catalysed by cysteine-S-conjugate beta-lyase: GSUB_02435.
* L-Cysteate <=> 3-Sulfopyruvate. L-Cysteate + 2-Oxoglutarate <=> 3-Sulfopyruvate + L-Glutamate (R02433, EC 2.6.1.1). Catalysed by aspartate aminotransferase: GSUB_10805.
* D-Alanine <=> D-Alanyl-D-alanine. ATP + 2 D-Alanine <=> ADP + Orthophosphate + D-Alanyl-D-alanine (R01150, EC 6.3.2.4). Catalysed by D-alanine-D-alanine ligase: GSUB_01970, GSUB_12980.
* Pyruvate <=> Mercaptopyruvate. Mercaptopyruvate + Thioredoxin <=> Hydrogen sulfide + Pyruvate + Thioredoxin disulfide (R03105, EC 2.8.1.2). Catalysed by thiosulfate/3-mercaptopyruvate sulfurtransferase: GSUB_03750.
* 3-Sulfinylpyruvate <=> 3-Sulfino-L-alanine. 3-Sulfino-L-alanine + 2-Oxoglutarate <=> 3-Sulfinylpyruvate + L-Glutamate (R02619, EC 2.6.1.1). Catalysed by aspartate aminotransferase: GSUB_10805.
* L-Cysteine + [Enzyme]-cysteine <=> [Enzyme]-S-sulfanylcysteine. [Enzyme]-cysteine + L-Cysteine <=> [Enzyme]-S-sulfanylcysteine + L-Alanine (R07460, EC 2.8.1.7). Catalysed by cysteine desulfurase: GSUB_11465.
* 3-Sulfino-L-alanine <=> Hypotaurine. 3-Sulfino-L-alanine <=> Hypotaurine + CO2 (R02466, EC 4.1.1.15). Catalysed by glutamate decarboxylase: GSUB_11385.
* Taurine <=> L-Cysteate. L-Cysteate <=> Taurine + CO2 (R01682, EC 4.1.1.15). Catalysed by glutamate decarboxylase: GSUB_11385.
* Mercaptopyruvate <=> L-Cysteine. L-Cysteine + 2-Oxoglutarate <=> Mercaptopyruvate + Glutamate (R00896, EC 2.6.1.1). Catalysed by aspartate aminotransferase: GSUB_10805.
* Phosphoenolpyruvate <=> Pyruvate. Nucleoside triphosphate + Pyruvate <=> NDP + Phosphoenolpyruvate (R02320, EC 2.7.1.40). Catalysed by pyruvate kinase: GSUB_00070.
* Oxaloacetate <=> L-Aspartate. L-Aspartate + H2O + Oxygen <=> Oxaloacetate + Ammonia + Hydrogen peroxide (R00357, EC 1.4.3.16). Catalysed by L-aspartate oxidase: GSUB_10290.
* Oxaloacetate <=> Pyruvate. Oxaloacetate + 2 Sodium cation <=> Pyruvate + CO2 + 2 Sodium cation (R12212, EC 7.2.4.2). Catalysed by carboxybiotin decarboxylase: GSUB_14455.
* L-Threonine O-3-phosphate <=> D-1-Aminopropan-2-ol O-phosphate. L-Threonine O-3-phosphate <=> D-1-Aminopropan-2-ol O-phosphate + CO2 (R06530, EC 4.1.1.81). Catalysed by threonine-phosphate decarboxylase: GSUB_01430.
* 2-Oxoglutarate <=> Succinyl-CoA. 2-Oxoglutarate + CoA + NAD+ <=> Succinyl-CoA + CO2 + NADH + H+ (R08549, EC 1.2.1.105). Catalysed by 2-oxoglutarate dehydrogenase E1 component: sucA; dihydrolipoyl dehydrogenase: GSUB_12350; 2-oxoglutarate dehydrogenase E2 component (dihydrolipoamide succinyltransferase): GSUB_02645.
* D-Glutamate <=> D-Glutamine. D-Glutamine + H2O <=> D-Glutamate + Ammonia (R01579, EC 3.5.1.2). Catalysed by glutaminase: GSUB_07235; phosphoribosylformylglycinamidine synthase subunit PurQ / glutaminase: GSUB_09380.
* 2-Methylpropanoyl-CoA <=> 2-Methylprop-2-enoyl-CoA. 2-Methylpropanoyl-CoA + Acceptor <=> 2-Methylprop-2-enoyl-CoA + Reduced acceptor (R02661, EC 1.3.8.1). Catalysed by butyryl-CoA dehydrogenase: GSUB_09575.
* Itaconate <=> Itaconyl-CoA. ATP + Itaconate + CoA <=> ADP + Orthophosphate + Itaconyl-CoA (R02404, EC 6.2.1.5). Catalysed by succinyl-CoA synthetase alpha subunit: GSUB_01830; succinyl-CoA synthetase beta subunit: sucC.
* D-Fructose 6-phosphate <=> D-Fructose 1,6-bisphosphate. Diphosphate + D-Fructose 6-phosphate <=> Orthophosphate + D-Fructose 1,6-bisphosphate (R00764, EC 2.7.1.90). Catalysed by ATP-dependent phosphofructokinase / diphosphate-dependent phosphofructokinase: GSUB_02655.
* GTP <=> GMP. GTP + H2O <=> GMP + Diphosphate (R00426, EC 3.6.1.9). Catalysed by nucleoside triphosphate diphosphatase: GSUB_07635.
* GTP <=> Guanosine 3'-diphosphate 5'-triphosphate. ATP + GTP <=> AMP + Guanosine 3'-diphosphate 5'-triphosphate (R00429, EC 2.7.6.5). Catalysed by GTP diphosphokinase / guanosine-3',5'-bis(diphosphate) 3'-diphosphatase: GSUB_07140, GSUB_10305; GTP pyrophosphokinase: GSUB_01635.
* Guanosine 3',5'-bis(diphosphate) <=> GDP. Guanosine 3',5'-bis(diphosphate) + H2O <=> GDP + Diphosphate (R00336, EC 3.1.7.2). Catalysed by GTP diphosphokinase / guanosine-3',5'-bis(diphosphate) 3'-diphosphatase: GSUB_07140, GSUB_10305.
* GDP <=> GTP. GTP + Pyruvate <=> GDP + Phosphoenolpyruvate (R00430, EC 2.7.1.40). Catalysed by pyruvate kinase: GSUB_00070.
* Guanine <=> GMP. GMP + Diphosphate <=> Guanine + 5-Phospho-alpha-D-ribose 1-diphosphate (R01229, EC 2.4.2.8). Catalysed by hypoxanthine phosphoribosyltransferase: GSUB_11660.
* Xanthine <=> Xanthosine 5'-phosphate. Xanthosine 5'-phosphate + Diphosphate <=> Xanthine + 5-Phospho-alpha-D-ribose 1-diphosphate (R02142, EC 2.4.2.8). Catalysed by hypoxanthine phosphoribosyltransferase: GSUB_11660.
* Xanthosine 5'-phosphate <=> Xanthosine. Xanthosine 5'-phosphate + H2O <=> Xanthosine + Orthophosphate (R02719, EC 3.1.3.5). Catalysed by 5'/3'-nucleotidase: GSUB_07780.
* dGTP <=> dGMP. dGTP + H2O <=> dGMP + Diphosphate (R01855, EC 3.6.1.-). Catalysed by XTP/dITP diphosphohydrolase: GSUB_04625.
* dGTP <=> Deoxyguanosine. dGTP + H2O <=> Deoxyguanosine + Triphosphate (R01856, EC 3.1.5.1). Catalysed by dGTPase: GSUB_08895, GSUB_11195.
* Deoxyguanosine <=> dGMP. dGMP + H2O <=> Deoxyguanosine + Orthophosphate (R01968, EC 3.1.3.5). Catalysed by 5'/3'-nucleotidase: GSUB_07780.
* GTP <=> dGTP. GTP + Formate <=> dGTP + CO2 + H2O (R11633, EC 1.1.98.6). Catalysed by ribonucleoside-triphosphate reductase (formate): GSUB_02760, GSUB_16870.
* Dihydrofolate <=> Folate. Dihydrofolate + NAD+ <=> Folate + NADH + H+ (R02235, EC 1.5.1.3). Catalysed by dihydrofolate reductase: GSUB_01900.
* Folate <=> Tetrahydrofolate. Tetrahydrofolate + 2 NAD+ <=> Folate + 2 NADH + 2 H+ (R00937, EC 1.5.1.3). Catalysed by dihydrofolate reductase: GSUB_01900.
* Folinic acid <=> 5,10-Methenyltetrahydrofolate. ATP + Folinic acid + H+ <=> ADP + Orthophosphate + 5,10-Methenyltetrahydrofolate (R02301, EC 6.3.3.2). Catalysed by 5-formyltetrahydrofolate cyclo-ligase: GSUB_12230.
* Tetrahydrofolate <=> 10-Formyltetrahydrofolate. L-Methionyl-tRNA + 10-Formyltetrahydrofolate <=> Tetrahydrofolate + N-Formylmethionyl-tRNA (R03940, EC 2.1.2.9). Catalysed by methionyl-tRNA formyltransferase: GSUB_01545.
* Tetrahydrofolate <=> 5,10-Methenyltetrahydrofolate. 5'-Phosphoribosylglycinamide + 5,10-Methenyltetrahydrofolate + H2O <=> 5'-Phosphoribosyl-N-formylglycinamide + Tetrahydrofolate (R04326, EC 2.1.2.2). Catalysed by phosphoribosylglycinamide formyltransferase 1: GSUB_06990.
* Folate <=> Tetrahydrofolate. Tetrahydrofolate + 2 NADP+ <=> Folate + 2 NADPH + 2 H+ (R00940, EC 1.5.1.3). Catalysed by dihydrofolate reductase: GSUB_01900.
* Dihydrofolate <=> Folate. Dihydrofolate + NADP+ <=> Folate + NADPH + H+ (R02236, EC 1.5.1.3). Catalysed by dihydrofolate reductase: GSUB_01900.
* L-Methionine <=> Methanethiol. O-Acetyl-L-homoserine + Methanethiol <=> L-Methionine + Acetate (R00651, EC 2.5.1.49). Catalysed by O-acetylhomoserine (thiol)-lyase: GSUB_08245, GSUB_08250.
* Thiosulfate <=> Sulfite. Thiosulfate + Cyanide ion <=> Sulfite + Thiocyanate (R01931, EC 2.8.1.1). Catalysed by thiosulfate/3-mercaptopyruvate sulfurtransferase: GSUB_03750.
* Adenylyl sulfate <=> P1,P4-Bis(5'-adenosyl)tetraphosphate. Adenylyl sulfate + ATP <=> Sulfate + P1,P4-Bis(5'-adenosyl)tetraphosphate (R01618, EC 2.7.7.53). Catalysed by ATP adenylyltransferase: GSUB_06755.
* Adenosine <=> Adenine. Adenosine + Orthophosphate <=> Adenine + alpha-D-Ribose 1-phosphate (R01561, EC 2.4.2.1). Catalysed by purine-nucleoside/S-methyl-5'-thioadenosine phosphorylase / adenosine deaminase: GSUB_02710.
* AMP <=> Adenine. AMP + Diphosphate <=> Adenine + 5-Phospho-alpha-D-ribose 1-diphosphate (R00190, EC 2.4.2.7). Catalysed by adenine phosphoribosyltransferase: GSUB_07810.
* P1,P4-Bis(5'-adenosyl)tetraphosphate <=> ADP. ADP + ATP <=> Orthophosphate + P1,P4-Bis(5'-adenosyl)tetraphosphate (R00126, EC 2.7.7.53). Catalysed by ATP adenylyltransferase: GSUB_06755.
* ATP <=> AMP. ATP + H2O <=> AMP + Diphosphate (R00087, EC 3.6.1.9). Catalysed by nucleoside triphosphate diphosphatase: GSUB_07635.
* dATP <=> dADP. dATP + Pyruvate <=> dADP + Phosphoenolpyruvate (R01138, EC 2.7.1.40). Catalysed by pyruvate kinase: GSUB_00070.
* dADP <=> dAMP. ATP + dAMP <=> ADP + dADP (R01547, EC 2.7.4.3). Catalysed by adenylate kinase: GSUB_12545.
* dAMP <=> Deoxyadenosine. dAMP + H2O <=> Deoxyadenosine + Orthophosphate (R02088, EC 3.1.3.5). Catalysed by 5'/3'-nucleotidase: GSUB_07780.
* ATP <=> dATP. ATP + Formate <=> dATP + CO2 + H2O (R11634, EC 1.1.98.6). Catalysed by ribonucleoside-triphosphate reductase (formate): GSUB_02760, GSUB_16870.
* Cob(I)yrinate a,c diamide <=> Adenosyl cobyrinate a,c diamide. Cob(I)yrinate a,c diamide + ATP <=> Adenosyl cobyrinate a,c diamide + Triphosphate (R05220, EC 2.5.1.17). Catalysed by cob(I)alamin adenosyltransferase: GSUB_01445, GSUB_09555, GSUB_13975.
* 1-(5'-Phosphoribosyl)-5-amino-4-imidazolecarboxamide <=> 5-Amino-4-imidazolecarboxyamide. 1-(5'-Phosphoribosyl)-5-amino-4-imidazolecarboxamide + Diphosphate <=> 5-Amino-4-imidazolecarboxyamide + 5-Phospho-alpha-D-ribose 1-diphosphate (R04378, EC 2.4.2.7). Catalysed by adenine phosphoribosyltransferase: GSUB_07810.
* IMP <=> Hypoxanthine. IMP + Diphosphate <=> Hypoxanthine + 5-Phospho-alpha-D-ribose 1-diphosphate (R01132, EC 2.4.2.8). Catalysed by hypoxanthine phosphoribosyltransferase: GSUB_11660.
* IMP <=> GMP. IMP + Ammonia + NADP+ <=> GMP + NADPH + H+ (R01134, EC 1.7.1.7). Catalysed by GMP reductase: GSUB_03260.
* Dimethylallyl diphosphate <=> tRNA containing 6-isopentenyladenosine. Dimethylallyl diphosphate + tRNA adenine <=> Diphosphate + tRNA containing 6-isopentenyladenosine (R01122, EC 2.5.1.75). Catalysed by tRNA dimethylallyltransferase: GSUB_01910, GSUB_07045.
* 3-Methyl-2-oxobutanoic acid <=> L-Valine. L-Valine + Pyruvate <=> 3-Methyl-2-oxobutanoic acid + L-Alanine (R01215, EC 2.6.1.66). Catalysed by alanine-synthesizing transaminase: GSUB_16390.
* D-Fructose 1-phosphate <=> Glycerone phosphate. D-Fructose 1-phosphate <=> Glycerone phosphate + D-Glyceraldehyde (R02568, EC 4.1.2.13). Catalysed by fructose-bisphosphate aldolase, class II: GSUB_13260.
* D-Mannose <=> D-Mannose 6-phosphate. Protein N(pi)-phospho-L-histidine + D-Mannose <=> Protein histidine + D-Mannose 6-phosphate (R02630, EC 2.7.1.191). Catalysed by mannose PTS system EIIA component: GSUB_11040; mannose PTS system EIIC component: GSUB_11030.
* beta-D-Glucose <=> beta-D-Glucose 6-phosphate. ATP + beta-D-Glucose <=> ADP + beta-D-Glucose 6-phosphate (R01600, EC 2.7.1.2). Catalysed by glucokinase: GSUB_06770.
* CTP <=> CMP. CTP + H2O <=> CMP + Diphosphate (R00515, EC 3.6.1.9). Catalysed by nucleoside triphosphate diphosphatase: GSUB_07635.
* CMP <=> Cytidine. CMP + H2O <=> Cytidine + Orthophosphate (R00511, EC 3.1.3.5). Catalysed by 5'/3'-nucleotidase: GSUB_07780.
* CDP <=> CMP. ATP + CMP <=> ADP + CDP (R00512, EC 2.7.4.25). Catalysed by CMP/dCMP kinase: GSUB_10785.
* dUDP <=> dUMP. ATP + dUMP <=> ADP + dUDP (R02098, EC 2.7.4.9). Catalysed by dTMP kinase: GSUB_07515, GSUB_17495.
* dUMP <=> dCMP. dCMP + H2O <=> dUMP + Ammonia (R01663, EC 3.5.4.12). Catalysed by dCMP deaminase: GSUB_07690.
* dUTP <=> UTP. UTP + Formate <=> dUTP + CO2 + H2O (R11635, EC 1.1.98.6). Catalysed by ribonucleoside-triphosphate reductase (formate): GSUB_02760, GSUB_16870.
* CTP <=> dCTP. CTP + Formate <=> dCTP + CO2 + H2O (R11636, EC 1.1.98.6). Catalysed by ribonucleoside-triphosphate reductase (formate): GSUB_02760, GSUB_16870.
* L-Lysine <=> (3S)-3,6-Diaminohexanoate (R00461, EC 5.4.3.2). Catalysed by lysine 2,3-aminomutase: GSUB_02220, GSUB_03855, GSUB_05965, GSUB_07355.
* Glutaconyl-1-CoA <=> Crotonoyl-CoA. Glutaconyl-1-CoA <=> Crotonoyl-CoA + CO2 (R03028, EC 1.3.8.6, 7.2.4.5). Catalysed by carboxybiotin decarboxylase: GSUB_14455.
* L-Serine <=> 5,10-Methylenetetrahydromethanopterin. L-Serine + 5,6,7,8-Tetrahydromethanopterin <=> 5,10-Methylenetetrahydromethanopterin + Glycine + H2O (R09099, EC 2.1.2.1). Catalysed by glycine hydroxymethyltransferase: glyA.
* Chitobiose <=> N-Acetyl-D-glucosamine. Chitobiose + H2O <=> 2 N-Acetyl-D-glucosamine (R00022, EC 3.2.1.52). Catalysed by beta-N-acetylhexosaminidase: GSUB_11590.
* Uroporphyrinogen I <=> Coproporphyrinogen I. Uroporphyrinogen I <=> Coproporphyrinogen I + 4 CO2 (R04972, EC 4.1.1.37). Catalysed by uroporphyrinogen decarboxylase: GSUB_03720.
* Hydroxyproline <=> L-1-Pyrroline-3-hydroxy-5-carboxylate. Hydroxyproline + NAD+ <=> L-1-Pyrroline-3-hydroxy-5-carboxylate + NADH + H+ (R03291, EC 1.5.1.2). Catalysed by pyrroline-5-carboxylate reductase: GSUB_03405.
* Hydroxyproline <=> L-1-Pyrroline-3-hydroxy-5-carboxylate. Hydroxyproline + NADP+ <=> L-1-Pyrroline-3-hydroxy-5-carboxylate + NADPH + H+ (R03293, EC 1.5.1.2). Catalysed by pyrroline-5-carboxylate reductase: GSUB_03405.
* alpha-D-Ribose 1-phosphate <=> D-Ribose 5-phosphate (R01057, EC 5.4.2.7). Catalysed by phosphopentomutase: GSUB_04510.
* UMP <=> UTP. UTP + H2O <=> UMP + Diphosphate (R00662, EC 3.6.1.9). Catalysed by nucleoside triphosphate diphosphatase: GSUB_07635.
* UMP <=> Uridine. UMP + H2O <=> Uridine + Orthophosphate (R00963, EC 3.1.3.5). Catalysed by 5'/3'-nucleotidase: GSUB_07780.
* UMP <=> Uracil. UMP + Diphosphate <=> Uracil + 5-Phospho-alpha-D-ribose 1-diphosphate (R00966, EC 2.4.2.9). Catalysed by uracil phosphoribosyltransferase: upp (GSUB_01495); pyrimidine operon attenuation protein / uracil phosphoribosyltransferase: GSUB_09185.
* Thiamin diphosphate <=> Thiamin triphosphate. Thiamin diphosphate + ADP <=> Thiamin triphosphate + AMP (R11319, EC 2.7.4.3). Catalysed by adenylate kinase: GSUB_12545.
* Inositol 1-phosphate <=> myo-Inositol. Inositol 1-phosphate + H2O <=> myo-Inositol + Orthophosphate (R01185, EC 3.1.3.25). Catalysed by myo-inositol-1(or 4)-monophosphatase: GSUB_05900.
* Menaquinone <=> Menaquinol. Menaquinone + H+ + NADH <=> Menaquinol + NAD+ (R02964, EC 1.6.5.2). Catalysed by NAD(P)H dehydrogenase (quinone): GSUB_04200, GSUB_09460.
* 2-Polyprenyl-6-methoxy-1,4-benzoquinone <=> 2-Polyprenyl-3-methyl-6-methoxy-1,4-benzoquinone. 2-Polyprenyl-6-methoxy-1,4-benzoquinone + S-Adenosyl-L-methionine <=> 2-Polyprenyl-3-methyl-6-methoxy-1,4-benzoquinone + S-Adenosyl-L-homocysteine (R08774). Catalysed by demethylmenaquinone methyltransferase / 2-methoxy-6-polyprenyl-1,4-benzoquinol methylase: GSUB_12260.
* Links Ubiquinol and Ubiquinone. 2 Ubiquinol + Oxygen + 4 H+ <=> 2 Ubiquinone + 2 H2O + 4 H+ (R11325, EC 7.1.1.7). Catalysed by cytochrome bd ubiquinol oxidase subunit I: GSUB_15550; cytochrome bd ubiquinol oxidase subunit II: GSUB_15555.
* meso-2,6-Diaminoheptanedioate <=> UDP-N-acetylmuramoyl-L-alanyl-gamma-D-glutamyl-meso-2,6-diaminopimelate. ATP + UDP-N-acetylmuramoyl-L-alanyl-D-glutamate + meso-2,6-Diaminoheptanedioate <=> ADP + Orthophosphate + UDP-N-acetylmuramoyl-L-alanyl-gamma-D-glutamyl-meso-2,6-diaminopimelate (R02788, EC 6.3.2.13). Catalysed by UDP-N-acetylmuramoyl-L-alanyl-D-glutamate--2,6-diaminopimelate ligase: GSUB_13015.
* UDP-N-acetylmuramoyl-L-alanyl-gamma-D-glutamyl-meso-2,6-diaminopimelate <=> UDP-N-acetylmuramoyl-L-alanyl-D-glutamyl-6-carboxy-L-lysyl-D-alanyl-D-alanine. ATP + UDP-N-acetylmuramoyl-L-alanyl-gamma-D-glutamyl-meso-2,6-diaminopimelate + D-Alanyl-D-alanine <=> ADP + Orthophosphate + UDP-N-acetylmuramoyl-L-alanyl-D-glutamyl-6-carboxy-L-lysyl-D-alanyl-D-alanine (R04617, EC 6.3.2.10). Catalysed by UDP-N-acetylmuramoyl-tripeptide--D-alanyl-D-alanine ligase: GSUB_13010.
* UDP-N-acetylmuramoyl-L-alanyl-D-glutamyl-6-carboxy-L-lysyl-D-alanyl-D-alanine <=> Undecaprenyl-diphospho-N-acetylmuramoyl-L-alanyl-D-glutamyl-meso-2,6-diaminopimeloyl-D-alanyl-D-alanine. UDP-N-acetylmuramoyl-L-alanyl-D-glutamyl-6-carboxy-L-lysyl-D-alanyl-D-alanine + di-trans,poly-cis-Undecaprenyl phosphate <=> UMP + Undecaprenyl-diphospho-N-acetylmuramoyl-L-alanyl-D-glutamyl-meso-2,6-diaminopimeloyl-D-alanyl-D-alanine (R05630, EC 2.7.8.13). Catalysed by phospho-N-acetylmuramoyl-pentapeptide-transferase: mraY (GSUB_13005).

This pathway is Metabolic pathways - Geoalkalibacter subterraneus.
KEGG pathway gsb01100
